One subsystem of KBase model GCF_000184705.1, a genome-scale metabolic model of Thermaerobacter marianensis DSM 12885: 3 reactions and 6 genes.
The model file names no subsystems; reactions are grouped by the subsystem or pathway that their identifiers have in BiGG, VMH, KEGG or MetaCyc, so a group may be only a fragment of its pathway.

1. ATP:glycerol 3-phosphotransferase, EC 2.7.1.30
   ATP + Glycerol <=> ADP + H+ + Glycerol-3-phosphate  (cytosol)
   Genes: TMAR_RS08295

2. Glycerol:NAD+ oxidoreductase, EC 1.1.1.-, 1.1.1.1, 1.1.1.21
   NAD + Glycerol <=> NADH + H+ + D-Glyceraldehyde  (cytosol)
   Genes: TMAR_RS08690 and TMAR_RS09980 and TMAR_RS09060

3. D-Glyceraldehyde:NAD+ oxidoreductase, EC 1.2.1.3
   H2O + NAD + D-Glyceraldehyde => NADH + 2 H+ + Glycerate  (cytosol)
   Genes: TMAR_RS09055 and TMAR_RS07695

Genes: TMAR_RS08295, TMAR_RS08690, TMAR_RS09980, TMAR_RS09060, TMAR_RS09055, TMAR_RS07695

Subsystem: Glycerolipid metabolism